Phosphatidylethanolamine Biosynthesis PE(20:2(11Z,14Z)/18:1(9Z)) (SMP0015468, PW016340)

Organism: Homo sapiens
Category: Metabolic

Steps:
1. L-Serine + PC(20:2(11Z,14Z)/18:1(9Z)) => Choline + PS(20:2(11Z,14Z)/18:1(9Z)); catalysed by Phosphatidylserine synthase 1 (PTDSS1); EC 2.7.8.-
2. PS(20:2(11Z,14Z)/18:1(9Z)) => Carbon dioxide + PE(20:2(11Z,14Z)/18:1(9Z)); catalysed by Phosphatidylserine decarboxylase proenzyme (PISD)
3. Ethanolamine + Adenosine triphosphate => Adenosine diphosphate + Hydrogen Ion + O-Phosphoethanolamine; catalysed by Choline kinase alpha (CHKA); EC 2.7.1.82
4. Cytidine triphosphate + O-Phosphoethanolamine => CDP-Ethanolamine + Pyrophosphate; catalysed by Ethanolamine-phosphate cytidylyltransferase (PCYT2); EC 2.7.7.14
5. CDP-Ethanolamine + DG(20:2(11Z,14Z)/18:1(9Z)/0:0) => Cytidine monophosphate + PE(20:2(11Z,14Z)/18:1(9Z)); catalysed by Choline/ethanolaminephosphotransferase 1 (CEPT1)

Linked pathways:
Phosphatidylcholine Biosynthesis via PC(20:2(11Z,14Z)/18:1(9Z))

Proteins:
Phosphatidylserine synthase 1 (PTDSS1, P48651); Phosphatidylserine decarboxylase proenzyme (PISD, Q9UG56); Ethanolamine-phosphate cytidylyltransferase (PCYT2, Q99447); Choline/ethanolaminephosphotransferase 1 (CEPT1, Q9Y6K0); Choline kinase alpha (CHKA, P35790)

Metabolites:
Adenosine diphosphate; Adenosine triphosphate; CDP-Ethanolamine; Carbon dioxide; Choline; Cytidine monophosphate; Cytidine triphosphate; DG(20:2(11Z,14Z)/18:1(9Z)/0:0); Ethanolamine; Hydrogen Ion; L-Serine; O-Phosphoethanolamine; PC(20:2(11Z,14Z)/18:1(9Z)); PE(20:2(11Z,14Z)/18:1(9Z)); PS(20:2(11Z,14Z)/18:1(9Z)); Pyrophosphate

Description:
Phosphatidylethanolamines (PE) are a class of phospholipids that incorporate a phosphoric acid headgroup into a diacylglycerol backbone. They are the second most abundant phospholipid in eukaryotic cell membranes, and contrary to phosphatidylcholine, it is concentrated with phosphatidylserine in the cell membrane's inner leaflet. In Homo sapiens, there exist two phosphatidylethanolamine biosynthesis pathways. In the visualization, all enzymes that are dark green in colour are membrane-localized. The first pathway synthesizes phosphatidylethanolamine from ethanolamine via the Kennedy pathway. First, the cytosol-localized enzyme choline/ethanolamine kinase catalyzes the conversion of choline into phosphocholine. Second, choline-phosphate cytidylyltransferase, localized to the endoplasmic reticulum membrane, catalyzes the conversion of phosphocholine to CDP-choline. Last, choline/ethanolaminephosphotransferase catalyzes phosphatidylcholine biosynthesis from CDP-choline. It requires either magnesium or manganese ions as cofactors. Phosphatidylethanolamine is also synthesized from phosphatidylserine at the mitochondrial inner membrane by phosphatidylserine decarboxylase. Phosphatidylserine, itself, is synthesized using a base-exchange reaction with phosphatidylcholine. This reaction is catalyzed by phosphatidylserine synthase which is located in the endoplasmic reticulum membrane.

References:
PMID 22791820, PMID 10893425, PMID 19915674, PMID 1618328, PMID 16554811, PMID 15489334, PMID 9083101, PMID 14702039